NT5044 (franciscozorrilla/melanie_screen_GEMs): Murein Biosynthesis
Organism: an organism or community that the file does not name
3 reactions and 4 genes.
The model file names no subsystems; reactions are grouped by the subsystem or pathway that their identifiers have in BiGG, VMH, KEGG or MetaCyc, so a group may be only a fragment of its pathway.

- H2O + Two linked disacharide pentapeptide and tetrapeptide murein units (uncrosslinked, middle of chain) => D-Alanine + Two linked disacharide tetrapeptide murein units (uncrosslinked, middle of chain) in the periplasm. Murein D,D-carboxypeptidase (murein5p4p) (periplasm) (EC 3.4.16.4), encoded by NC_017867_1_473.
- 2 Undecaprenyl-diphospho-N-acetylmuramoyl-(N-acetylglucosamine)-L-ala-D-glu-meso-2,6-diaminopimeloyl-D-ala-D-ala [cytosol] => 2 H+ [cytosol] + 2 Undecaprenyl diphosphate [cytosol] + Two linked disacharide pentapeptide murein units (uncrosslinked, middle of chain) [periplasm]. Murein polymerizing transglycosylase, encoded by NC_017867_1_1162 or NC_017867_1_209.
- Two linked disacharide pentapeptide murein units (uncrosslinked, middle of chain) => D-Alanine + Two disacharide linked murein units, pentapeptide crosslinked tetrapeptide (A2pm->D-ala) (middle of chain) in the periplasm. Murein crosslinking transpeptidase 1A:(A2pm->D-ala) (periplasm), encoded by NC_017867_1_79.